Fatty acid metabolism - Thermodesulfobium narugense
KEGG pathway tnr01212
Organism: Thermodesulfobium narugense (Prokaryotes > Bacteria > Thermodesulfobiota > Thermodesulfobium)
Projected from a reference pathway through KEGG orthologs, so not all of it need apply to this organism.
Only part of this genome's gene assignments is listed here.
Class: Pathway map

## Fatty acid biosynthesis, elongation (module M00083, complete in this genome)
(1) Acetyl-[acyl-carrier protein] + Malonyl-[acyl-carrier protein] => Acetoacetyl-[acp]. Acetyl-[acyl-carrier protein] + Malonyl-[acyl-carrier protein] <=> Acetoacetyl-[acp] + CO2 + Acyl-carrier protein (R04355, EC 2.3.1.179). Catalysed by 3-oxoacyl-[acyl-carrier-protein] synthase II: Thena_1431.
(2) Acetoacetyl-[acp] => (3R)-3-Hydroxybutanoyl-[acyl-carrier protein]. (3R)-3-Hydroxybutanoyl-[acyl-carrier protein] + NADP+ <=> Acetoacetyl-[acp] + NADPH + H+ (R04533, EC 1.1.1.100). Catalysed by 3-oxoacyl-[acyl-carrier protein] reductase: Thena_1434.
(3) (3R)-3-Hydroxybutanoyl-[acyl-carrier protein] => But-2-enoyl-[acyl-carrier protein]. (3R)-3-Hydroxybutanoyl-[acyl-carrier protein] <=> But-2-enoyl-[acyl-carrier protein] + H2O (R04428, EC 4.2.1.59). Catalysed by 3-hydroxyacyl-[acyl-carrier-protein] dehydratase: Thena_0060.
(4) But-2-enoyl-[acyl-carrier protein] => Butyryl-[acp]. Butyryl-[acp] + NAD+ <=> But-2-enoyl-[acyl-carrier protein] + NADH + H+ (R04429, EC 1.3.1.9). Catalysed by enoyl-[acyl-carrier protein] reductase I: Thena_1678. Alternatively: Butyryl-[acp] + NADP+ <=> But-2-enoyl-[acyl-carrier protein] + NADPH + H+ (R04430, EC 1.3.1.10). Catalysed by enoyl-[acyl-carrier protein] reductase I: Thena_1678.
(5) Butyryl-[acp] + Malonyl-[acyl-carrier protein] => 3-Oxohexanoyl-[acp]. Butyryl-[acp] + Malonyl-[acyl-carrier protein] <=> 3-Oxohexanoyl-[acp] + CO2 + Acyl-carrier protein (R04952, EC 2.3.1.179). Catalysed by 3-oxoacyl-[acyl-carrier-protein] synthase II: Thena_1431.
(6) 3-Oxohexanoyl-[acp] => (3R)-3-Hydroxyhexanoyl-[acyl-carrier protein]. (3R)-3-Hydroxyhexanoyl-[acyl-carrier protein] + NADP+ <=> 3-Oxohexanoyl-[acp] + NADPH + H+ (R04953, EC 1.1.1.100). Catalysed by 3-oxoacyl-[acyl-carrier protein] reductase: Thena_1434.
(7) (3R)-3-Hydroxyhexanoyl-[acyl-carrier protein] => trans-Hex-2-enoyl-[acp]. (3R)-3-Hydroxyhexanoyl-[acyl-carrier protein] <=> trans-Hex-2-enoyl-[acp] + H2O (R04954, EC 4.2.1.59). Catalysed by 3-hydroxyacyl-[acyl-carrier-protein] dehydratase: Thena_0060.
(8) trans-Hex-2-enoyl-[acp] => Hexanoyl-[acp]. Hexanoyl-[acp] + NAD+ <=> trans-Hex-2-enoyl-[acp] + NADH + H+ (R04955, EC 1.3.1.9). Catalysed by enoyl-[acyl-carrier protein] reductase I: Thena_1678. Alternatively: Hexanoyl-[acp] + NADP+ <=> trans-Hex-2-enoyl-[acp] + NADPH + H+ (R04956, EC 1.3.1.10). Catalysed by enoyl-[acyl-carrier protein] reductase I: Thena_1678.
(9) Hexanoyl-[acp] + Malonyl-[acyl-carrier protein] => 3-Oxooctanoyl-[acp]. Hexanoyl-[acp] + Malonyl-[acyl-carrier protein] <=> 3-Oxooctanoyl-[acp] + CO2 + Acyl-carrier protein (R04957, EC 2.3.1.179). Catalysed by 3-oxoacyl-[acyl-carrier-protein] synthase II: Thena_1431.
(10) 3-Oxooctanoyl-[acp] => (3R)-3-Hydroxyoctanoyl-[acyl-carrier protein]. (3R)-3-Hydroxyoctanoyl-[acyl-carrier protein] + NADP+ <=> 3-Oxooctanoyl-[acp] + NADPH + H+ (R04536, EC 1.1.1.100). Catalysed by 3-oxoacyl-[acyl-carrier protein] reductase: Thena_1434.
(11) (3R)-3-Hydroxyoctanoyl-[acyl-carrier protein] => trans-Oct-2-enoyl-[acp]. (3R)-3-Hydroxyoctanoyl-[acyl-carrier protein] <=> trans-Oct-2-enoyl-[acp] + H2O (R04537, EC 4.2.1.59). Catalysed by 3-hydroxyacyl-[acyl-carrier-protein] dehydratase: Thena_0060.
(12) trans-Oct-2-enoyl-[acp] => Octanoyl-[acp]. Octanoyl-[acp] + NAD+ <=> trans-Oct-2-enoyl-[acp] + NADH + H+ (R04958, EC 1.3.1.9). Catalysed by enoyl-[acyl-carrier protein] reductase I: Thena_1678. Alternatively: Octanoyl-[acp] + NADP+ <=> trans-Oct-2-enoyl-[acp] + NADPH + H+ (R04959, EC 1.3.1.10). Catalysed by enoyl-[acyl-carrier protein] reductase I: Thena_1678.
(13) Octanoyl-[acp] + Malonyl-[acyl-carrier protein] => 3-Oxodecanoyl-[acp]. Octanoyl-[acp] + Malonyl-[acyl-carrier protein] <=> 3-Oxodecanoyl-[acp] + CO2 + Acyl-carrier protein (R04960, EC 2.3.1.179). Catalysed by 3-oxoacyl-[acyl-carrier-protein] synthase II: Thena_1431.
(14) 3-Oxodecanoyl-[acp] => (3R)-3-Hydroxydecanoyl-[acyl-carrier protein]. (3R)-3-Hydroxydecanoyl-[acyl-carrier protein] + NADP+ <=> 3-Oxodecanoyl-[acp] + NADPH (R04534, EC 1.1.1.100). Catalysed by 3-oxoacyl-[acyl-carrier protein] reductase: Thena_1434.
(15) (3R)-3-Hydroxydecanoyl-[acyl-carrier protein] => trans-Dec-2-enoyl-[acp]. (3R)-3-Hydroxydecanoyl-[acyl-carrier protein] <=> trans-Dec-2-enoyl-[acp] + H2O (R04535, EC 4.2.1.59). Catalysed by 3-hydroxyacyl-[acyl-carrier-protein] dehydratase: Thena_0060.
(16) trans-Dec-2-enoyl-[acp] => Decanoyl-[acp]. Decanoyl-[acp] + NAD+ <=> trans-Dec-2-enoyl-[acp] + NADH + H+ (R04961, EC 1.3.1.9). Catalysed by enoyl-[acyl-carrier protein] reductase I: Thena_1678. Alternatively: Decanoyl-[acp] + NADP+ <=> trans-Dec-2-enoyl-[acp] + NADPH + H+ (R04962, EC 1.3.1.10). Catalysed by enoyl-[acyl-carrier protein] reductase I: Thena_1678.
(17) Decanoyl-[acp] + Malonyl-[acyl-carrier protein] => 3-Oxododecanoyl-[acp]. Decanoyl-[acp] + Malonyl-[acyl-carrier protein] <=> 3-Oxododecanoyl-[acp] + CO2 + Acyl-carrier protein (R04963, EC 2.3.1.179). Catalysed by 3-oxoacyl-[acyl-carrier-protein] synthase II: Thena_1431.
(18) 3-Oxododecanoyl-[acp] => (3R)-3-Hydroxydodecanoyl-[acyl-carrier protein]. (3R)-3-Hydroxydodecanoyl-[acyl-carrier protein] + NADP+ <=> 3-Oxododecanoyl-[acp] + NADPH + H+ (R04964, EC 1.1.1.100). Catalysed by 3-oxoacyl-[acyl-carrier protein] reductase: Thena_1434.
(19) (3R)-3-Hydroxydodecanoyl-[acyl-carrier protein] => trans-Dodec-2-enoyl-[acp]. (3R)-3-Hydroxydodecanoyl-[acyl-carrier protein] <=> trans-Dodec-2-enoyl-[acp] + H2O (R04965, EC 4.2.1.59). Catalysed by 3-hydroxyacyl-[acyl-carrier-protein] dehydratase: Thena_0060.
(20) trans-Dodec-2-enoyl-[acp] => Dodecanoyl-[acyl-carrier protein]. Dodecanoyl-[acyl-carrier protein] + NAD+ <=> trans-Dodec-2-enoyl-[acp] + NADH + H+ (R04724, EC 1.3.1.9). Catalysed by enoyl-[acyl-carrier protein] reductase I: Thena_1678. Alternatively: Dodecanoyl-[acyl-carrier protein] + NADP+ <=> trans-Dodec-2-enoyl-[acp] + NADPH + H+ (R04725, EC 1.3.1.10). Catalysed by enoyl-[acyl-carrier protein] reductase I: Thena_1678.
(21) Dodecanoyl-[acyl-carrier protein] + Malonyl-[acyl-carrier protein] => 3-Oxotetradecanoyl-[acp]. Dodecanoyl-[acyl-carrier protein] + Malonyl-[acyl-carrier protein] <=> 3-Oxotetradecanoyl-[acp] + CO2 + Acyl-carrier protein (R04726, EC 2.3.1.179). Catalysed by 3-oxoacyl-[acyl-carrier-protein] synthase II: Thena_1431.
(22) 3-Oxotetradecanoyl-[acp] => (3R)-3-Hydroxytetradecanoyl-[acyl-carrier protein]. (3R)-3-Hydroxytetradecanoyl-[acyl-carrier protein] + NADP+ <=> 3-Oxotetradecanoyl-[acp] + NADPH + H+ (R04566, EC 1.1.1.100). Catalysed by 3-oxoacyl-[acyl-carrier protein] reductase: Thena_1434.
(23) (3R)-3-Hydroxytetradecanoyl-[acyl-carrier protein] => trans-Tetradec-2-enoyl-[acp]. (3R)-3-Hydroxytetradecanoyl-[acyl-carrier protein] <=> trans-Tetradec-2-enoyl-[acp] + H2O (R04568, EC 4.2.1.59). Catalysed by 3-hydroxyacyl-[acyl-carrier-protein] dehydratase: Thena_0060.
(24) trans-Tetradec-2-enoyl-[acp] => Tetradecanoyl-[acp]. Tetradecanoyl-[acp] + NAD+ <=> trans-Tetradec-2-enoyl-[acp] + NADH + H+ (R04966, EC 1.3.1.9). Catalysed by enoyl-[acyl-carrier protein] reductase I: Thena_1678. Alternatively: Tetradecanoyl-[acp] + NADP+ <=> trans-Tetradec-2-enoyl-[acp] + NADPH + H+ (R04967, EC 1.3.1.10). Catalysed by enoyl-[acyl-carrier protein] reductase I: Thena_1678.
(25) Tetradecanoyl-[acp] + Malonyl-[acyl-carrier protein] => 3-Oxohexadecanoyl-[acp]. Tetradecanoyl-[acp] + Malonyl-[acyl-carrier protein] <=> 3-Oxohexadecanoyl-[acp] + CO2 + Acyl-carrier protein (R04968, EC 2.3.1.179). Catalysed by 3-oxoacyl-[acyl-carrier-protein] synthase II: Thena_1431.
(26) 3-Oxohexadecanoyl-[acp] => (3R)-3-Hydroxypalmitoyl-[acyl-carrier protein]. (3R)-3-Hydroxypalmitoyl-[acyl-carrier protein] + NADP+ <=> 3-Oxohexadecanoyl-[acp] + NADPH + H+ (R04543, EC 1.1.1.100). Catalysed by 3-oxoacyl-[acyl-carrier protein] reductase: Thena_1434.
(27) (3R)-3-Hydroxypalmitoyl-[acyl-carrier protein] => trans-Hexadec-2-enoyl-[acp]. (3R)-3-Hydroxypalmitoyl-[acyl-carrier protein] <=> trans-Hexadec-2-enoyl-[acp] + H2O (R04544, EC 4.2.1.59). Catalysed by 3-hydroxyacyl-[acyl-carrier-protein] dehydratase: Thena_0060.
(28) trans-Hexadec-2-enoyl-[acp] => Hexadecanoyl-[acp]. Hexadecanoyl-[acp] + NAD+ <=> trans-Hexadec-2-enoyl-[acp] + NADH + H+ (R04969, EC 1.3.1.9). Catalysed by enoyl-[acyl-carrier protein] reductase I: Thena_1678. Alternatively: Hexadecanoyl-[acp] + NADP+ <=> trans-Hexadec-2-enoyl-[acp] + NADPH + H+ (R04970, EC 1.3.1.10). Catalysed by enoyl-[acyl-carrier protein] reductase I: Thena_1678.

## Fatty acid biosynthesis, initiation (module M00082, partly present)
(1) Acetyl-CoA => Malonyl-CoA. ATP + Acetyl-CoA + HCO3- <=> ADP + Orthophosphate + Malonyl-CoA (R00742, EC 6.4.1.2). Catalysed by acetyl-CoA carboxylase, biotin carboxylase subunit: Thena_0118; acetyl-CoA carboxylase carboxyl transferase subunit alpha: Thena_1354; acetyl-CoA carboxylase carboxyl transferase subunit beta: Thena_1355.
(2) Malonyl-CoA => Malonyl-[acyl-carrier protein]. Malonyl-CoA + Acyl-carrier protein <=> CoA + Malonyl-[acyl-carrier protein] (R01626, EC 2.3.1.39). Catalysed by [acyl-carrier-protein] S-malonyltransferase: Thena_1435.
(3) From the substrate of step 1: Acetyl-CoA => Acetyl-[acyl-carrier protein]. Reaction R01624.
(4) Acetyl-[acyl-carrier protein] + Malonyl-[acyl-carrier protein] => Acetoacetyl-[acp]. Reaction R04355 (Thena_1431), as in step 1 of module M00083.
- Alternative to steps 3-4: Acetyl-CoA + Malonyl-[acyl-carrier protein] => Acetoacetyl-[acp]. Acetyl-CoA + Malonyl-[acyl-carrier protein] <=> Acetoacetyl-[acp] + CoA + CO2 (R10707, EC 2.3.1.180). Catalysed by 3-oxoacyl-[acyl-carrier-protein] synthase III: Thena_1436.

## Further reactions
- Hexadecanoyl-[acp] => 3-Oxostearoyl-[acp]. Hexadecanoyl-[acp] + Malonyl-[acyl-carrier protein] <=> 3-Oxostearoyl-[acp] + Acyl-carrier protein + CO2 (R07762, EC 2.3.1.179). Catalysed by 3-oxoacyl-[acyl-carrier-protein] synthase II: Thena_1431.
- 3-Oxostearoyl-[acp] => (3R)-3-Hydroxyoctadecanoyl-[acyl-carrier protein]. 3-Oxostearoyl-[acp] + NADPH + H+ <=> (3R)-3-Hydroxyoctadecanoyl-[acyl-carrier protein] + NADP+ (R07763, EC 1.1.1.100). Catalysed by 3-oxoacyl-[acyl-carrier protein] reductase: Thena_1434.
- (3R)-3-Hydroxyoctadecanoyl-[acyl-carrier protein] => (2E)-Octadecenoyl-[acp]. (3R)-3-Hydroxyoctadecanoyl-[acyl-carrier protein] <=> (2E)-Octadecenoyl-[acp] + H2O (R07764, EC 2.3.1.-, 4.2.1.-). Catalysed by 3-hydroxyacyl-[acyl-carrier-protein] dehydratase: Thena_0060.
- (2E)-Octadecenoyl-[acp] => Octadecanoyl-[acyl-carrier protein]. (2E)-Octadecenoyl-[acp] + NADH + H+ <=> Octadecanoyl-[acyl-carrier protein] + NAD+ (R07765, EC 1.3.1.9). Catalysed by enoyl-[acyl-carrier protein] reductase I: Thena_1678.

## Modules complete in this genome
- Fatty acid biosynthesis, elongation (M00083)
